One carbon pool by folate in Shigella flexneri 2a str. 301
Subsystem of Shigella_1 (cgj-tang/MAMBO_MCMC_run), a genome-scale metabolic model of Shigella flexneri 2a str. 301. It holds 10 reactions and 8 genes.
The model file names no subsystems; reactions are grouped by the subsystem or pathway that their identifiers have in BiGG, VMH, KEGG or MetaCyc, so a group may be only a fragment of its pathway.

- NADP + 5-Methyltetrahydrofolate <=> NADPH + H+ + 5-10-Methylenetetrahydrofolate in the cytosol_0. 5-methyltetrahydrofolate:NADP+ oxidoreductase (EC 1.5.1.20), encoded by fig|198214.7.peg.4736.
- NADP + 5-10-Methylenetetrahydrofolate <=> NADPH + 5-10-Methenyltetrahydrofolate in the cytosol_0. 5,10-methylenetetrahydrofolate:NADP+ oxidoreductase (EC 1.5.1.5), encoded by (fig|198214.7.peg.526) and (fig|198214.7.peg.526).
- H2O + 5-10-Methenyltetrahydrofolate <=> H+ + 10-Formyltetrahydrofolate in the cytosol_0. 5,10-Methenyltetrahydrofolate 5-hydrolase(decyclizing) (EC 3.5.4.9), encoded by (fig|198214.7.peg.526) and (fig|198214.7.peg.526).
- 2 H+ + Tetrahydrofolate + N-Formyl-GAR <=> H2O + 5-10-Methenyltetrahydrofolate + GAR in the cytosol_0. rxn03005 (EC 2.1.2.2), encoded by fig|198214.7.peg.3040.
- H2O + 5-10-Methenyltetrahydrofolate <=> H+ + 5-Formyltetrahydrofolate in the cytosol_0. S Aminomethyldihydrolipoylprotein 6S tetrahydrofolate aminomethyltransferase ammonia forming (EC 2.1.2.10), encoded by fig|198214.7.peg.3040.
- L-Glutamate + 5-Formyltetrahydrofolate <=> H+ + Tetrahydrofolate + N-Formyl-L-glutamate in the cytosol_0. 5-Formyltetrahydrofolate:L-glutamate N-formiminotransferase (EC 2.1.2.5), encoded by fig|198214.7.peg.3928.
- NADP + Tetrahydrofolate <=> NADPH + H+ + Dihydrofolate in the cytosol_0. 5,6,7,8-Tetrahydrofolate:NADP+ oxidoreductase (EC 1.5.1.3), encoded by (fig|198214.7.peg.1921) or ((fig|198214.7.peg.53) or (fig|198214.7.peg.54)).
- NADP + Dihydrofolate <=> NADPH + H+ + Folate in the cytosol_0. Dihydrofolate:NADP+ oxidoreductase (EC 1.5.1.3), encoded by (fig|198214.7.peg.1921) or ((fig|198214.7.peg.53) or (fig|198214.7.peg.54)).
- ATP + 5-Formyltetrahydrofolate => ADP + Phosphate + 5-10-Methenyltetrahydrofolate in the cytosol_0. 5-Formyltetrahydrofolate cyclo-ligase (ADP-forming) (EC 6.3.3.2), encoded by fig|198214.7.peg.3446.
- NAD + 5-Methyltetrahydrofolate <=> NADH + H+ + 5-10-Methylenetetrahydrofolate in the cytosol_0. 5-methyltetrahydrofolate:NAD+ oxidoreductase (EC 1.5.1.20), encoded by fig|198214.7.peg.4736.

Genes: fig|198214.7.peg.4736, fig|198214.7.peg.526, fig|198214.7.peg.3928, fig|198214.7.peg.3446, fig|198214.7.peg.3040, fig|198214.7.peg.1921, fig|198214.7.peg.53, fig|198214.7.peg.54